# Cardiolipin Biosynthesis CL(10:0/13:0/i-21:0/i-22:0) (SMP0177413, PW179105)

Organism: Homo sapiens
Category: Metabolite Pathway / Metabolic

## Description
Cardiolipin (CL) is an important component of the inner mitochondrial membrane where it constitutes about 20% of the total lipid composition. It is essential for the optimal function of numerous enzymes that are involved in mitochondrial energy metabolism (Wikipedia). Cardiolipin biosynthesis occurs mainly in the mitochondria, but there also exists an alternative synthesis route for CDP-diacylglycerol that takes place in the endoplasmic reticulum. This second route may supplement this pathway. All membrane-localized enzymes are coloured dark green in the image. First, dihydroxyacetone phosphate (or glycerone phosphate) from glycolysis is used by the cytosolic enzyme glycerol-3-phosphate dehydrogenase [NAD(+)] to synthesize sn-glycerol 3-phosphate. Second, the mitochondrial outer membrane enzyme glycerol-3-phosphate acyltransferase esterifies an acyl-group to the sn-1 position of sn-glycerol 3-phosphate to form 1-acyl-sn-glycerol 3-phosphate (lysophosphatidic acid or LPA). Third, the enzyme 1-acyl-sn-glycerol-3-phosphate acyltransferase converts LPA into phosphatidic acid (PA or 1,2-diacyl-sn-glycerol 3-phosphate) by esterifying an acyl-group to the sn-2 position of the glycerol backbone. PA is then transferred to the inner mitochondrial membrane to continue cardiolipin synthesis. Fourth, magnesium-dependent phosphatidate cytidylyltransferase catalyzes the conversion of PA into CDP-diacylglycerol. Fifth, CDP-diacylglycerol--glycerol-3-phosphate 3-phosphatidyltransferase synthesizes phosphatidylglycerophosphate (PGP). Sixth, phosphatidylglycerophosphatase and protein-tyrosine phosphatase dephosphorylates PGP to form phosphatidylglycerol (PG). Last, cardiolipin synthase catalyzes the synthesis of cardiolipin by transferring a phosphatidyl group from a second CDP-diacylglycerol to PG. It requires a divalent metal cation cofactor.

## Proteins
Glycerol-3-phosphate dehydrogenase [NAD(+)], cytoplasmic (GPD1, P21695); 1-Acyl-sn-glycerol-3-phosphate acyltransferase epsilon (AGPAT5, Q9NUQ2); Phosphatidate cytidylyltransferase 2 (CDS2, O95674); CDP-diacylglycerol--glycerol-3-phosphate 3-phosphatidyltransferase, mitochondrial (PGS1, Q32NB8); Phosphatidylglycerophosphatase and protein-tyrosine phosphatase 1 (PTPMT1, Q8WUK0); Cardiolipin synthase (CRLS1, Q9UJA2); Glycerol-3-phosphate acyltransferase

## Genes in the diagram
GPAM

## Metabolites
CDP-DG(i-21:0/i-22:0); Coenzyme A; Cytidine monophosphate; Cytidine triphosphate; Decanoyl-CoA; Dihydroxyacetone phosphate; Glycerol 3-phosphate; Hydrogen Ion; LysoPA(10:0/0:0); NAD; NADH; PA(10:0/13:0); PG(16:0/16:0); Phosphate; Pyrophosphate; Tridecanoyl-CoA; Water

## Reactions among these elements
1. Dihydroxyacetone phosphate + NADH => Glycerol 3-phosphate + NAD; catalysed by Glycerol-3-phosphate dehydrogenase [NAD(+)], cytoplasmic (GPD1)
2. Decanoyl-CoA + Glycerol 3-phosphate => Coenzyme A + LysoPA(10:0/0:0); catalysed by Glycerol-3-phosphate acyltransferase (GPAM), glycerol-3-phosphate acyltransferase
3. LysoPA(10:0/0:0) + Tridecanoyl-CoA => Coenzyme A + PA(10:0/13:0); catalysed by 1-Acyl-sn-glycerol-3-phosphate acyltransferase epsilon

## References
PMID 16678169, PMID 21173190, PMID 22409430, PMID 16460752, PMID 24549054, PMID 7772607, PMID 14702039, PMID 17974005